Pathway: Starch and sucrose metabolism - Brevibacterium sp. JSBI002
KEGG pathway brej00500
Organism: Brevibacterium sp. JSBI002 (Prokaryotes > Bacteria > Actinomycetota > Brevibacterium)
Projected from a reference pathway through KEGG orthologs, so not all of it need apply to this organism.
Only part of this genome's gene assignments is listed here.
Class: Metabolism > Carbohydrate metabolism

Reactions
  D-Glucose 1-phosphate => UDP-glucose. UTP + D-Glucose 1-phosphate <=> Diphosphate + UDP-glucose (R00289, EC 2.7.7.9). Catalysed by UTP--glucose-1-phosphate uridylyltransferase: galU (LJ362_02010), galU (LJ362_13705).
  D-Glucose 1-phosphate <=> D-Glucose 6-phosphate (R08639, EC 5.4.2.2). Catalysed by phosphoglucomutase: pgm (LJ362_01850).
  Cellobiose => D-Glucose. Cellobiose + H2O <=> 2 D-Glucose (R00306, EC 3.2.1.21). Catalysed by beta-glucosidase: LJ362_07760.
  Cellodextrin => Cellobiose + D-Glucose. Cellodextrin + (n-2) H2O <=> (n-2) D-Glucose + Cellobiose (R02887, EC 3.2.1.21). Catalysed by beta-glucosidase: LJ362_07760.
  beta-D-Glucoside => D-Glucose. beta-D-Glucoside + H2O <=> D-Glucose + ROH (R03527, EC 3.2.1.21). Catalysed by beta-glucosidase: LJ362_07760.
